One subsystem of cerevisiaeMod1a (notblank/Sacaromises-B-and-C), a genome-scale metabolic model of Saccharomyces cerevisiae S288C: 34 reactions and 32 genes.
The model file names no subsystems; reactions are grouped by the subsystem or pathway that their identifiers have in BiGG, VMH, KEGG or MetaCyc, so a group may be only a fragment of its pathway.

- CTP + H+ + 0.01 Phosphatidate yeast specific <-> 0.01 CDPdiacylglycerol yeast specific + Diphosphate in the mitochondria. CDP Diacylglycerol synthetase  yeast specific  mitochondrial, encoded by CDS1.
- 0.01 CDPdiacylglycerol yeast specific + Glycerol 3-phosphate <-> CMP + H+ + 0.01 Phosphatidylglycerophosphate yeast specific in the mitochondria. CDP diacylglycerol  serine O phosphatidyltransferae  yeast specific  mitochondrial, encoded by PGS1.
- H2O + 0.01 Phosphatidylglycerophosphate yeast specific -> 0.01 Phosphatidylglycerol yeast specific + Phosphate in the mitochondria. Phosphatidylglycerol phosphate phosphatase A  yeast specific  mitochondrial, no gene assigned.
- 0.01 CDPdiacylglycerol yeast specific + 0.01 Phosphatidylglycerol yeast specific -> 0.01 Cardiolipin yeast specific + CMP + H+ in the mitochondria. Cardiolipin synthase  yeast specific  mitochondrial, encoded by CRD1.
- 0.01 CDPdiacylglycerol yeast specific + L-Serine <-> CMP + H+ + 0.01 Phosphatidylserine yeast specific in the mitochondria. Phosphatidylserine synthase  yeast specific  mitochondrial, encoded by CHO1.
- H+ + 0.01 Phosphatidylserine yeast specific -> CO2 + 0.01 Phosphatidylethanolamine yeast specific in the mitochondria. Phosphatidylserine decarboxylase  yeast specific  mitochondrial, encoded by PSD1.
- 0.02 Decanoyl-CoA (n-C10:0CoA) + 0.06 Dodecanoyl-CoA (n-C12:0CoA) + Glycerol 3-phosphate + 0.17 Hexadecenoyl-CoA (n-C16:1CoA) + 0.09 Octadecynoyl CoA n C182CoA + 0.24 Octadecenoyl-CoA (n-C18:1CoA) + 0.27 Palmitoyl-CoA (n-C16:0CoA) + 0.05 Stearoyl-CoA (n-C18:0CoA) + 0.1 Tetradecanoyl-CoA (n-C14:0CoA) -> 0.01 1 Acyl sn glycerol 3 phosphate + Coenzyme A in the cytosol. Glycerol 3 phosphate acyltransferase  glycerol 3 phosphate   yeast specific, encoded by GPT2 or SCT1.
- 0.01 1 Acyl sn glycerol 3 phosphate + 0.02 Decanoyl-CoA (n-C10:0CoA) + 0.06 Dodecanoyl-CoA (n-C12:0CoA) + 0.17 Hexadecenoyl-CoA (n-C16:1CoA) + 0.09 Octadecynoyl CoA n C182CoA + 0.24 Octadecenoyl-CoA (n-C18:1CoA) + 0.27 Palmitoyl-CoA (n-C16:0CoA) + 0.05 Stearoyl-CoA (n-C18:0CoA) + 0.1 Tetradecanoyl-CoA (n-C14:0CoA) -> Coenzyme A + 0.01 Phosphatidate yeast specific in the cytosol. 1 Acyl glycerol 3 phosphate acyltransferase  yeast specific, encoded by SLC1 or unknown gene.
- H2O + 0.01 Phosphatidate yeast specific -> 0.01 1 2 Diacylglycerol yeast specific + Phosphate in the cytosol. Diacylglycerol pyrophosphate phosphatase  yeast specific, encoded by LPP1 or DPP1.
- 0.01 1 2 Diacylglycerol yeast specific + CDPcholine -> CMP + H+ + 0.01 Phosphatidylcholine yeast specific in the cytosol. Diacylglycerol cholinephosphotransferase  yeast specific, encoded by CPT1 or EPT1.
- 0.01 1 2 Diacylglycerol yeast specific + CDPethanolamine <-> CMP + H+ + 0.01 Phosphatidylethanolamine yeast specific in the cytosol. Ethanolaminephosphotransferase  yeast specific, encoded by EPT1.
- S-Adenosyl-L-methionine + 0.01 Phosphatidylethanolamine yeast specific -> S-Adenosyl-L-homocysteine + H+ + 0.01 Phosphatidyl N methylethanolamine yeast specific in the cytosol. Phosphatidylethanolamine N methyltransferase  yeast specific, encoded by CHO2.
- S-Adenosyl-L-methionine + 0.01 Phosphatidyl N methylethanolamine yeast specific -> S-Adenosyl-L-homocysteine + H+ + 0.01 Phosphatidyl N dimethylethanolamine in the cytosol. Methylene fatty acyl phospholipid synthase  yeast specific, encoded by OPI3.
- S-Adenosyl-L-methionine + 0.01 Phosphatidyl N dimethylethanolamine -> S-Adenosyl-L-homocysteine + H+ + 0.01 Phosphatidylcholine yeast specific in the cytosol. Phosphatidyl N methylethanolamine N methyltransferase  yeast specific, encoded by OPI3.
- CTP + H+ + 0.01 Phosphatidate yeast specific <-> 0.01 CDPdiacylglycerol yeast specific + Diphosphate in the cytosol. CDP Diacylglycerol synthetase  yeast specific, encoded by CDS1.
- 0.01 CDPdiacylglycerol yeast specific + Myo-Inositol -> CMP + H+ + 0.01 Phosphatidyl 1D myo inositol yeast specific in the cytosol. Phosphatidylinositol synthase  yeast specific, encoded by PIS1.
- ATP + 0.01 Phosphatidyl 1D myo inositol yeast specific -> ADP + H+ + 0.01 Phosphatidyl 1D myo 3 inositol yeast specific in the cytosol. 1 phosphatidylinositol 3 kinase  yeast specific, encoded by TOR2 or VPS34 or TOR1.
- ATP + 0.01 Phosphatidyl 1D myo 3 inositol yeast specific -> ADP + H+ + 0.01 Phosphatidyl 1D myo inositol 3 4 bisphosphate yeast specific in the cytosol. Phosphatidylinositol 3 phosphate 4 kinase  yeast specific, no gene assigned.
- ATP + 0.01 Phosphatidyl 1D myo 3 inositol yeast specific -> ADP + H+ + 0.01 1 Phosphatidyl D myo inositol 3 5 bisphosphate yeast specific in the cytosol. Phosphatidylinositol 3 phosphate 5 kinase  yeast specfic, encoded by FAB1.
- H2O + 0.01 1 Phosphatidyl D myo inositol 3 5 bisphosphate yeast specific -> Phosphate + 0.01 Phosphatidyl 1D myo 3 inositol yeast specific in the cytosol. 1 phosphatidylinositol 3 5 bisphosphate 5 phosphatase  yeast specific, encoded by INP52 or INP53 or SAC1.
- ATP + 0.01 Phosphatidyl 1D myo inositol yeast specific -> ADP + H+ + 0.01 Phosphatidyl 1D myo 4 inositol yeast specific in the cytosol. Phosphatidylinositol 4 kinase  yeast specific, encoded by PIK1 or STT4.
- ATP + 0.01 Phosphatidyl 1D myo 4 inositol yeast specific -> ADP + H+ + 0.01 1 Phosphatidyl D myo inositol 4 5 bisphosphate yeast specific in the cytosol. Phosphatidylinositol 4 phosphate 5 kinase  yeast specfic, encoded by MSS4.
- H2O + 0.01 1 Phosphatidyl D myo inositol 4 5 bisphosphate yeast specific -> Phosphate + 0.01 Phosphatidyl 1D myo 4 inositol yeast specific in the cytosol. 1 phosphatidylinositol 4 5 bisphosphate 5 phosphatase  yeast specific, encoded by INP52 or INP53 or INP54 or INP51.
- H2O + 0.01 1 Phosphatidyl D myo inositol 4 5 bisphosphate yeast specific -> 0.01 1 2 Diacylglycerol yeast specific + H+ + 1D myo Inositol 1 4 5 trisphosphate in the cytosol. 1 phosphatidylinositol 4 5 bisphosphate phosphodiesterase  yeast specific, encoded by PLC1.
- 0.01 CDPdiacylglycerol yeast specific + L-Serine <-> CMP + H+ + 0.01 Phosphatidylserine yeast specific in the cytosol. Phosphatidylserine synthase  yeast specific, encoded by CHO1.
- ATP + 0.01 Phosphatidate yeast specific -> ADP + 0.01 Diacylglycerol pyrophosphate yeast specific in the cytosol. Phosphatidate kinase  yeast specific, no gene assigned.
- 0.01 Diacylglycerol pyrophosphate yeast specific + H2O -> H+ + 0.01 Phosphatidate yeast specific + Phosphate in the cytosol. Lipid phosphate phosphatase  yeast specific, encoded by DPP1 or LPP1.
- 0.02 Decanoyl-CoA (n-C10:0CoA) + 0.06 Dodecanoyl-CoA (n-C12:0CoA) + Dihydroxyacetone phosphate + 0.17 Hexadecenoyl-CoA (n-C16:1CoA) + 0.09 Octadecynoyl CoA n C182CoA + 0.24 Octadecenoyl-CoA (n-C18:1CoA) + 0.27 Palmitoyl-CoA (n-C16:0CoA) + 0.05 Stearoyl-CoA (n-C18:0CoA) + 0.1 Tetradecanoyl-CoA (n-C14:0CoA) -> 0.01 1 Acyl glycerone 3 phosphate yeast specific + Coenzyme A in the cytosol. Glycerol 3 phosphate acyltransferase  glycerone phosphate   yeast specific, encoded by GPT2 or SCT1.
- 0.01 1 Acyl glycerone 3 phosphate yeast specific + H+ + Nicotinamide adenine dinucleotide phosphate - reduced -> 0.01 1 Acyl sn glycerol 3 phosphate + Nicotinamide adenine dinucleotide phosphate in the cytosol. Acyldihydroxyacetonephosphate reductase  yeast specific, encoded by AYR1.
- 0.01 1 Acyl sn glycerol 3 phosphocholine yeast specific + 0.02 Decanoyl-CoA (n-C10:0CoA) + 0.06 Dodecanoyl-CoA (n-C12:0CoA) + 0.17 Hexadecenoyl-CoA (n-C16:1CoA) + 0.09 Octadecynoyl CoA n C182CoA + 0.24 Octadecenoyl-CoA (n-C18:1CoA) + 0.27 Palmitoyl-CoA (n-C16:0CoA) + 0.05 Stearoyl-CoA (n-C18:0CoA) + 0.1 Tetradecanoyl-CoA (n-C14:0CoA) -> Coenzyme A + 0.01 Phosphatidylcholine yeast specific in the cytosol. Lyso phosphatidylcholine acyltransferase acyltransferase  yeast specific, encoded by TAZ1.
- ATP + 1D myo Inositol 1 3 4 5 6 pentakisphosphate -> ADP + H+ + Myo-Inositol hexakisphosphate in the nucleus. Inositol 1 3 4 5 6 pentakisphosphate 2 kinase  nuclear, encoded by IPK1.
- ATP + 0.01 Phosphatidyl 1D myo inositol yeast specific -> ADP + H+ + 0.01 Phosphatidyl 1D myo 4 inositol yeast specific in the nucleus. Phosphatidylinositol 4 kinase  nuclear  yeast specifc, encoded by PIK1.
- H+ + 0.01 Phosphatidylserine yeast specific -> CO2 + 0.01 Phosphatidylethanolamine yeast specific in the golgi apparatus. Phosphatidylserine decarboxylase  yeast specific  Golgi, encoded by PSD2.
- H+ + 0.01 Phosphatidylserine yeast specific -> CO2 + 0.01 Phosphatidylethanolamine yeast specific in the vacuole. Phosphatidylserine decarboxylase  yeast specific  vacuolar, encoded by PSD2.

Genes: AYR1, SLC1, PGS1, CRD1, CPT1, EPT1, LPP1, DPP1, CDS1, GPT2, SCT1, TAZ1, OPI3, IPK1, CHO2, INP52, INP53, SAC1, FAB1, INP54, INP51, PLC1, MSS4, TOR2, VPS34, TOR1, PIK1, STT4, PIS1, PSD2, PSD1, CHO1

Subsystem: Phospholipid Biosynthesis